Arachidonic acid metabolism in Bordetella petrii (strain ATCC BAA-461 / DSM 12804 / CCUG 43448)
Subsystem of Path2Models BMID000000141046, a genome-scale metabolic model of Bordetella petrii (strain ATCC BAA-461 / DSM 12804 / CCUG 43448). It holds 3 reactions and 7 genes.
The model assigns no subsystems; reactions are grouped by the KEGG pathway of their KEGG reaction, so a group may be only a fragment of its pathway. Arrows are two-way because the pipeline did not curate directions.

1. Glutathione: 15-HPETE oxidoreductase (MNXR17089_i), EC 1.11.1.9
   15(S)-HPETE(1-) + 2 glutathione ⇌ glutathione disulfide(2-) + H2O + 15(S)-HETE(1-)  (intracellular)
   Genes: Bpet2485

2. Glutathione: 5-HPETE oxidoreductase (MNXR60350_i), EC 1.11.1.9
   2 glutathione + 5(S)-HPTE ⇌ glutathione disulfide(2-) + H2O + 5-hydroxy-6E,8Z,11Z,14Z-icosatetraenoate  (intracellular)
   Genes: Bpet2485

3. (5-Glutamyl)-peptide:amino-acid 5-glutamyltransferase (MNXR59551_i), EC 2.3.2.2
   H(+) + an L-amino acid + leukotriene C4 ⇌ 5-L-glutamyl amino acid + leukotriene D4  (intracellular)
   Genes: Bpet0836 or Bpet1253 or Bpet2853 or Bpet3220 or Bpet3279 or MetaCyc_GJBO_2887_MONOMER